One subsystem of AGORA2 Enterococcus faecalis TX0017, a genome-scale metabolic model of Enterococcus faecalis TX0017, version 2.01: 175 reactions and 204 genes (part 1 of 2).

- 1,5-Diaminopentane [cytosol] → 1,5-Diaminopentane [extracellular space]. 1,5-Diaminopentane (cadaverine) export, no gene assigned.
- 2-Oxobutanoate [extracellular space] + proton [extracellular space] ⇌ 2-Oxobutanoate [cytosol] + proton [cytosol]. 2-Oxobutanoate transport via proton symport, reversible, no gene assigned.
- 4-Aminobenzoate [extracellular space] + proton [extracellular space] → 4-Aminobenzoate [cytosol] + proton [cytosol]. 4-aminobenzoic acid transport via proton symport, no gene assigned.
- 5-Fluorouracil [extracellular space] ⇌ 5-Fluorouracil [cytosol]. 5-Fluorouracil transport via Faciliated Diffusion, no gene assigned.
- Acetaldehyde [extracellular space] ⇌ Acetaldehyde [cytosol]. Acetaldehyde Reversible Transport, no gene assigned.
- N-acetyl-D-glucosamine [extracellular space] + proton [extracellular space] → N-acetyl-D-glucosamine [cytosol] + proton [cytosol]. N-acetylglucosamine transport via proton symport irreversible, no gene assigned.
- N-acetyl-D-glucosamine [extracellular space] + Phosphoenolpyruvate [cytosol] → N-acetyl-D-glucosamine 6-phosphate(2-) [cytosol] + Pyruvate [cytosol]. N-Acetyl-D-glucosamine transport via PEP:Pyr PTS (EC 2.7.1.69), encoded by (HMPREF9500_RS08065 or HMPREF9500_RS08070 or HMPREF9500_RS05000) and unknown gene and (HMPREF9500_RS08065 or HMPREF9500_RS05000 or HMPREF9500_RS08070) and HMPREF9500_RS16790.
- proton [extracellular space] + Pyruvate [extracellular space] ⇌ proton [cytosol] + Pyruvate [cytosol]. Transport of Pyruvate Reversible via Proton Symport, no gene assigned.
- (R)-Acetoin [extracellular space] ⇌ (R)-Acetoin [cytosol]. R acetoin diffusion, no gene assigned.
- Acetate [extracellular space] ⇌ Acetate [cytosol]. acetate transporter, no gene assigned.
- Adenine [extracellular space] + proton [extracellular space] → Adenine [cytosol] + proton [cytosol]. adenine transport in via proton symport, no gene assigned.
- Adenosine [extracellular space] + proton [extracellular space] ⇌ Adenosine [cytosol] + proton [cytosol]. Adenosine Transport Cnt3, no gene assigned.
- Adenosylcobalamin [extracellular space] + ATP [cytosol] + Water [cytosol] → Adenosylcobalamin [cytosol] + ADP [cytosol] + proton [cytosol] + hydrogenphosphate [cytosol]. Adenosylcobalamin transport via ABC system, encoded by 749497.3.383_56.peg or 749497.3.384_55.peg.
- L-alanyl-L-aspartate [extracellular space] + ATP [cytosol] + Water [cytosol] → ADP [cytosol] + L-alanyl-L-aspartate [cytosol] + proton [cytosol] + hydrogenphosphate [cytosol]. L-alanyl-L-aspartate transport via ABC system, encoded by (HMPREF9500_RS14390 or HMPREF9500_RS11890) or (HMPREF9500_RS14380 or HMPREF9500_RS11900) or (HMPREF9500_RS14395 or HMPREF9500_RS11895) or (HMPREF9500_RS06285 or HMPREF9500_RS11915 or HMPREF9500_RS07415 or HMPREF9500_RS08305 or HMPREF9500_RS07410 or HMPREF9500_RS17415 or HMPREF9500_RS10960 or HMPREF9500_RS04990 or HMPREF9500_RS11420 or HMPREF9500_RS13695 or HMPREF9500_RS14375 or HMPREF9500_RS05840).
- L-alanyl-L-glutamine [extracellular space] + ATP [cytosol] + Water [cytosol] → ADP [cytosol] + L-alanyl-L-glutamine [cytosol] + proton [cytosol] + hydrogenphosphate [cytosol]. L-alanyl-L-glutamine transport via ABC system, encoded by (HMPREF9500_RS11890 or HMPREF9500_RS14390) or (HMPREF9500_RS14380 or HMPREF9500_RS11900) or (HMPREF9500_RS14395 or HMPREF9500_RS11895) or (HMPREF9500_RS13695 or HMPREF9500_RS11420 or HMPREF9500_RS14375 or HMPREF9500_RS05840 or HMPREF9500_RS17415 or HMPREF9500_RS07410 or HMPREF9500_RS10960 or HMPREF9500_RS04990 or HMPREF9500_RS08305 or HMPREF9500_RS06285 or HMPREF9500_RS11915 or HMPREF9500_RS07415).
- L-alanyl-L-glutamate [extracellular space] + ATP [cytosol] + Water [cytosol] → ADP [cytosol] + L-alanyl-L-glutamate [cytosol] + proton [cytosol] + hydrogenphosphate [cytosol]. L-alanyl-L-glutamate transport via ABC system, encoded by (HMPREF9500_RS14390 or HMPREF9500_RS11890) or (HMPREF9500_RS14380 or HMPREF9500_RS11900) or (HMPREF9500_RS11895 or HMPREF9500_RS14395) or (HMPREF9500_RS17415 or HMPREF9500_RS07410 or HMPREF9500_RS10960 or HMPREF9500_RS04990 or HMPREF9500_RS13695 or HMPREF9500_RS11420 or HMPREF9500_RS05840 or HMPREF9500_RS14375 or HMPREF9500_RS11915 or HMPREF9500_RS06285 or HMPREF9500_RS07415 or HMPREF9500_RS08305).
- L-alanylglycine [extracellular space] + ATP [cytosol] + Water [cytosol] → ADP [cytosol] + L-alanylglycine [cytosol] + proton [cytosol] + hydrogenphosphate [cytosol]. L-alanylglycine transport via ABC system, encoded by (HMPREF9500_RS14390 or HMPREF9500_RS11890) or (HMPREF9500_RS14380 or HMPREF9500_RS11900) or (HMPREF9500_RS11895 or HMPREF9500_RS14395) or (HMPREF9500_RS11915 or HMPREF9500_RS06285 or HMPREF9500_RS07415 or HMPREF9500_RS08305 or HMPREF9500_RS07410 or HMPREF9500_RS17415 or HMPREF9500_RS04990 or HMPREF9500_RS10960 or HMPREF9500_RS11420 or HMPREF9500_RS13695 or HMPREF9500_RS14375 or HMPREF9500_RS05840).
- L-alanyl-L-histidine [extracellular space] + ATP [cytosol] + Water [cytosol] → ADP [cytosol] + L-alanyl-L-histidine [cytosol] + proton [cytosol] + hydrogenphosphate [cytosol]. L-alanyl-L-histidine transport via ABC system, encoded by (HMPREF9500_RS14390 or HMPREF9500_RS11890) or (HMPREF9500_RS14380 or HMPREF9500_RS11900) or (HMPREF9500_RS11895 or HMPREF9500_RS14395) or (HMPREF9500_RS11420 or HMPREF9500_RS13695 or HMPREF9500_RS14375 or HMPREF9500_RS05840 or HMPREF9500_RS07410 or HMPREF9500_RS17415 or HMPREF9500_RS10960 or HMPREF9500_RS04990 or HMPREF9500_RS08305 or HMPREF9500_RS06285 or HMPREF9500_RS11915 or HMPREF9500_RS07415).
- L-alanyl-L-leucine [extracellular space] + ATP [cytosol] + Water [cytosol] → ADP [cytosol] + L-alanyl-L-leucine [cytosol] + proton [cytosol] + hydrogenphosphate [cytosol]. L-alanyl-L-leucine transport via ABC system, encoded by (HMPREF9500_RS11890 or HMPREF9500_RS14390) or (HMPREF9500_RS11900 or HMPREF9500_RS14380) or (HMPREF9500_RS11895 or HMPREF9500_RS14395) or (HMPREF9500_RS08305 or HMPREF9500_RS11915 or HMPREF9500_RS06285 or HMPREF9500_RS07415 or HMPREF9500_RS11420 or HMPREF9500_RS13695 or HMPREF9500_RS05840 or HMPREF9500_RS14375 or HMPREF9500_RS07410 or HMPREF9500_RS17415 or HMPREF9500_RS04990 or HMPREF9500_RS10960).
- L-alanine [extracellular space] ⇌ L-alanine [cytosol]. Transport of Alanine via Pat4, encoded by 749497.3.2365.peg.
- L-alanyl-L-threonine [extracellular space] + ATP [cytosol] + Water [cytosol] → ADP [cytosol] + L-alanyl-L-threonine [cytosol] + proton [cytosol] + hydrogenphosphate [cytosol]. L-alanyl-L-threonine transport via ABC system, encoded by (HMPREF9500_RS11890 or HMPREF9500_RS14390) or (HMPREF9500_RS14380 or HMPREF9500_RS11900) or (HMPREF9500_RS11895 or HMPREF9500_RS14395) or (HMPREF9500_RS17415 or HMPREF9500_RS07410 or HMPREF9500_RS04990 or HMPREF9500_RS10960 or HMPREF9500_RS13695 or HMPREF9500_RS11420 or HMPREF9500_RS14375 or HMPREF9500_RS05840 or HMPREF9500_RS11915 or HMPREF9500_RS06285 or HMPREF9500_RS07415 or HMPREF9500_RS08305).
- Allantoin [extracellular space] + proton [extracellular space] ⇌ Allantoin [cytosol] + proton [cytosol]. Allatoin transport in via proton symport, encoded by HMPREF9500_RS08975 or (WP_002400494.1 or HMPREF9500_RS06030).
- Arbutin [extracellular space] + Phosphoenolpyruvate [cytosol] → Arbutin 6-phosphate [cytosol] + Pyruvate [cytosol]. arbutin transport via PEP:Pyr PTS, encoded by (HMPREF9500_RS13435 or HMPREF9500_RS05455 or HMPREF9500_RS10385) and unknown gene and HMPREF9500_RS16790 and (HMPREF9500_RS13435 or HMPREF9500_RS05455 or HMPREF9500_RS10385) and (HMPREF9500_RS05455 or HMPREF9500_RS10385 or HMPREF9500_RS13435).
- L-arabinose [extracellular space] + ATP [cytosol] + Water [cytosol] → ADP [cytosol] + L-arabinose [cytosol] + proton [cytosol] + hydrogenphosphate [cytosol]. L-arabinose transport via ABC system (EC 3.6.3.17), encoded by (HMPREF9500_RS06805 and HMPREF9500_RS06795 and HMPREF9500_RS06800) or HMPREF9500_RS11760.
- L-arginine [extracellular space] + ATP [cytosol] + Water [cytosol] → ADP [cytosol] + L-arginine [cytosol] + proton [cytosol] + hydrogenphosphate [cytosol]. L-arginine transport via ABC system (EC 3.6.3.21), encoded by 749497.3.1631_30.peg.
- L-arginine [extracellular space] + Ornithine [cytosol] ⇌ L-arginine [cytosol] + Ornithine [extracellular space]. Y+Lat2 Utilized Transport, encoded by 749497.3.2754.peg.
- L-arginine [extracellular space] + proton [extracellular space] → L-arginine [cytosol] + proton [cytosol]. L arginine transport in via proton symport, no gene assigned.
- Arsenobetaine [extracellular space] + ATP [cytosol] + Water [cytosol] → ADP [cytosol] + Arsenobetaine [cytosol] + proton [cytosol] + hydrogenphosphate [cytosol]. arsenobetaine transport in via ABC system, encoded by HMPREF9500_RS10580 and HMPREF9500_RS10575 and HMPREF9500_RS10580.
- L-asparagine [extracellular space] + proton [extracellular space] ⇌ L-asparagine [cytosol] + proton [cytosol]. L-asparagine reversible transport via proton symport, no gene assigned.
- L-aspartate [extracellular space] + proton [extracellular space] ⇌ L-aspartate [cytosol] + proton [cytosol]. L-aspartate reversible transport via proton symport, no gene assigned.
- calcium(2+) [extracellular space] + proton [cytosol] → calcium(2+) [cytosol] + proton [extracellular space]. Calcium transport via proton antiport, irreversible, no gene assigned.
- ATP [cytosol] + Cob(I)alamin [extracellular space] + Water [cytosol] → ADP [cytosol] + Cob(I)alamin [cytosol] + proton [cytosol] + hydrogenphosphate [cytosol]. Cob(1)alamin transport via ABC system (EC 3.6.3.33), encoded by HMPREF9500_RS05600 and HMPREF9500_RS05605 and HMPREF9500_RS05610 and unknown gene.
- ATP [cytosol] + Cob(II)alamin [extracellular space] + Water [cytosol] → ADP [cytosol] + Cob(II)alamin [cytosol] + proton [cytosol] + hydrogenphosphate [cytosol]. Cob(II)alamin transport via ABC system, encoded by HMPREF9500_RS05600 and HMPREF9500_RS05605 and HMPREF9500_RS05610.
- ATP [cytosol] + Cadmium [cytosol] + Water [cytosol] → ADP [cytosol] + Cadmium [extracellular space] + proton [cytosol] + hydrogenphosphate [cytosol]. cadmium transport out via ABC system (EC 3.6.3.3, 3.6.3.46), encoded by HMPREF9500_RS13300 or HMPREF9500_RS16555 or HMPREF9500_RS04415 or HMPREF9500_RS10505 or HMPREF9500_RS12065.
- cellobiose [extracellular space] + Phosphoenolpyruvate [cytosol] → 6-Phospho-beta-D-glucosyl-(1,4)-D-glucose [cytosol] + Pyruvate [cytosol]. cellobiose transport via PEPPyr PTS, encoded by ((HMPREF9500_RS05090 or HMPREF9500_RS15275 or HMPREF9500_RS13510 or HMPREF9500_RS15245 or HMPREF9500_RS17290 or HMPREF9500_RS16065 or HMPREF9500_RS13330) and HMPREF9500_RS15250) or (HMPREF9500_RS16060 or HMPREF9500_RS15255 or HMPREF9500_RS15280 or HMPREF9500_RS13800).
- ATP [cytosol] + L-cysteinylglycine [extracellular space] + Water [cytosol] → ADP [cytosol] + L-cysteinylglycine [cytosol] + proton [cytosol] + hydrogenphosphate [cytosol]. L-cysteinylglycine transport via ABC system, encoded by (HMPREF9500_RS11890 or HMPREF9500_RS14390) or (HMPREF9500_RS14380 or HMPREF9500_RS11900) or (HMPREF9500_RS14395 or HMPREF9500_RS11895) or (HMPREF9500_RS11915 or HMPREF9500_RS06285 or HMPREF9500_RS07415 or HMPREF9500_RS08305 or HMPREF9500_RS07410 or HMPREF9500_RS17415 or HMPREF9500_RS04990 or HMPREF9500_RS10960 or HMPREF9500_RS11420 or HMPREF9500_RS13695 or HMPREF9500_RS14375 or HMPREF9500_RS05840).
- ATP [cytosol] + Choline [extracellular space] + Water [cytosol] → ADP [cytosol] + Choline [cytosol] + proton [cytosol] + hydrogenphosphate [cytosol]. choline transport via ABC system, encoded by HMPREF9500_RS12100 and HMPREF9500_RS12115 and HMPREF9500_RS12110 and HMPREF9500_RS12105.
- ATP [cytosol] + Choline sulfate [extracellular space] + Water [cytosol] → ADP [cytosol] + Choline sulfate [cytosol] + proton [cytosol] + hydrogenphosphate [cytosol]. Choline ABC transport, encoded by HMPREF9500_RS12115 and HMPREF9500_RS12110 and HMPREF9500_RS12100 and HMPREF9500_RS12105.
- Citrate [extracellular space] + proton [extracellular space] → Citrate [cytosol] + proton [cytosol]. citrate transport in via proton symport, no gene assigned.
- Carbon dioxide [extracellular space] ⇌ Carbon dioxide [cytosol]. CO2 Transporter via Diffusion, no gene assigned.
- Co2+ [cytosol] ⇌ Co2+ [extracellular space]. cobalt transport in/out via permease (no H+), encoded by HMPREF9500_RS15405.
- ATP [cytosol] + L-Carnitine [extracellular space] + Water [cytosol] → ADP [cytosol] + L-Carnitine [cytosol] + proton [cytosol] + hydrogenphosphate [cytosol]. L-carnitine transport via ABC system, encoded by HMPREF9500_RS12115 and HMPREF9500_RS12100 and HMPREF9500_RS12110 and HMPREF9500_RS12105.
- cytosine [extracellular space] + proton [extracellular space] → cytosine [cytosol] + proton [cytosol]. cytosine transport in via proton symport, encoded by (unknown gene and WP_002391543.1) or HMPREF9500_RS08975.
- ATP [cytosol] + crotonobetaine [extracellular space] + Water [cytosol] → ADP [cytosol] + crotonobetaine [cytosol] + proton [cytosol] + hydrogenphosphate [cytosol]. Crotono-betaine ABC transport, encoded by HMPREF9500_RS10580 and HMPREF9500_RS10575 and HMPREF9500_RS10580.
- L-cysteine [extracellular space] + proton [extracellular space] ⇌ L-cysteine [cytosol] + proton [cytosol]. L-cysteine reversible transport via proton symport, no gene assigned.
- ATP [cytosol] + Gemcitabine [extracellular space] + Water [cytosol] → ADP [cytosol] + Gemcitabine [cytosol] + proton [cytosol] + hydrogenphosphate [cytosol]. Gemcitabine (2,2-difluorodeoxycytidine) Purine nucleoside ABC transporter, encoded by 749497.3.2786_22.peg or 749497.3.2787_22.peg or 749497.3.2788_23.peg or 749497.3.2789_24.peg or 749497.3.2790_25.peg.
- 2,2-Difluorodeoxyuridine [cytosol] → 2,2-Difluorodeoxyuridine [extracellular space]. 2,2-Difluorodeoxyuridine export, encoded by 749497.3.2786_22.peg or 749497.3.2787_22.peg or 749497.3.2788_23.peg or 749497.3.2789_24.peg or 749497.3.2790_25.peg.
- L-dopa [extracellular space] + Dopamine [cytosol] ⇌ L-dopa [cytosol] + Dopamine [extracellular space]. L-Dopa/Dopamine antiport, encoded by 749497.3.2634.peg.
- L-dopa [extracellular space] + Dopamine [cytosol] + proton [cytosol] + Sodium [extracellular space] ⇌ L-dopa [cytosol] + Dopamine [extracellular space] + proton [extracellular space] + Sodium [cytosol]. L-Dopa/Dopamine antiport via Na+ and proton, encoded by 749497.3.2633.peg.
- ATP [cytosol] + 2-deoxy-D-ribose [extracellular space] + Water [cytosol] → ADP [cytosol] + 2-deoxy-D-ribose [cytosol] + proton [cytosol] + hydrogenphosphate [cytosol]. Deoxyribose transport via ABC system, encoded by unknown gene and HMPREF9500_RS12620 and unknown genes.
- Ethanolamine [extracellular space] + proton [extracellular space] → Ethanolamine [cytosol] + proton [cytosol]. Ethanolamine transport in via proton symport, encoded by HMPREF9500_RS05510.
- Ethanol [extracellular space] + proton [extracellular space] ⇌ Ethanol [cytosol] + proton [cytosol]. ethanol reversible transport via proton symport, no gene assigned.
- 5-Fluorocytosine [extracellular space] ⇌ 5-Fluorocytosine [cytosol]. 5-fluorocytosine transport via Faciliated Diffusion, no gene assigned.
- ATP [cytosol] + Fe2+ [extracellular space] + Water [cytosol] → ADP [cytosol] + Fe2+ [cytosol] + proton [cytosol] + hydrogenphosphate [cytosol]. iron (II) transport via ABC system, encoded by WP_002355363.1 or HMPREF9500_RS12720.
- ATP [cytosol] + Fe3+ [extracellular space] + Water [cytosol] → ADP [cytosol] + Fe3+ [cytosol] + proton [cytosol] + hydrogenphosphate [cytosol]. iron (III) transport via ABC system (EC 3.6.3.30), no gene assigned.
- ATP [cytosol] + Ferrichrome [extracellular space] + Water [cytosol] → ADP [cytosol] + Ferrichrome [cytosol] + proton [cytosol] + hydrogenphosphate [cytosol]. Ferrichrome transport via ABC module, encoded by (HMPREF9500_RS14300 and (HMPREF9500_RS14310 or HMPREF9500_RS14315) and HMPREF9500_RS14305) or unknown genes and HMPREF9500_RS17970 and unknown gene).
- ATP [cytosol] + Folate [cytosol] + Water [cytosol] → ADP [cytosol] + Folate [extracellular space] + proton [cytosol] + hydrogenphosphate [cytosol]. Folate Transport by ABCa11, encoded by 749497.3.1585_25.peg or 749497.3.2842_27.peg.
- Folate [cytosol] → Folate [extracellular space]. Folate secretion, no gene assigned.
- Formate [extracellular space] + proton [extracellular space] ⇌ Formate [cytosol] + proton [cytosol]. formate transport in via proton symport, encoded by HMPREF9500_RS17600 or HMPREF9500_RS04345.
- D-Fructose [extracellular space] + Phosphoenolpyruvate [cytosol] → D-Fructose 1-phosphate [cytosol] + Pyruvate [cytosol]. D-fructose transport via PEP:Pyr PTS, encoded by (HMPREF9500_RS16760 or HMPREF9500_RS05025 or HMPREF9500_RS05015) and HMPREF9500_RS16790 and (HMPREF9500_RS05025 or HMPREF9500_RS05015 or HMPREF9500_RS16760) and (HMPREF9500_RS05015 or HMPREF9500_RS05025 or HMPREF9500_RS16760 or HMPREF9500_RS05020) and unknown gene.
- D-Fructose [extracellular space] ⇌ D-Fructose [cytosol]. Transport of D-Fructose via Uniport, no gene assigned.
- galactitol [extracellular space] + Phosphoenolpyruvate [cytosol] → Galactitol 1-phosphate [cytosol] + Pyruvate [cytosol]. Galactitol transport via PEP:Pyr PTS, encoded by (HMPREF9500_RS07315 or HMPREF9500_RS08225) and HMPREF9500_RS07310 and HMPREF9500_RS16790 and unknown gene and (HMPREF9500_RS08230 or HMPREF9500_RS07320).
- ATP [cytosol] + D-Galactose [extracellular space] + Water [cytosol] → ADP [cytosol] + D-Galactose [cytosol] + proton [cytosol] + hydrogenphosphate [cytosol]. D-galactose transport via ABC system (EC 3.6.3.17), no gene assigned.
- D-Galactose [extracellular space] ⇌ D-Galactose [cytosol]. Galactose Transport (Uniport), no gene assigned.
- D-Glucosamine [extracellular space] + Phosphoenolpyruvate [cytosol] → D-Glucosamine 6-phosphate [cytosol] + Pyruvate [cytosol]. D-glucosamine transport via PEP:Pyr PTS, encoded by HMPREF9500_RS16790 and unknown gene.
- ATP [cytosol] + gamma-butyrobetaine [extracellular space] + Water [cytosol] → ADP [cytosol] + gamma-butyrobetaine [cytosol] + proton [cytosol] + hydrogenphosphate [cytosol]. gbbtn[c] ABC transport, encoded by HMPREF9500_RS10580 and HMPREF9500_RS10575 and HMPREF9500_RS10580.
- D-gluconate [extracellular space] + proton [extracellular space] ⇌ D-gluconate [cytosol] + proton [cytosol]. D-gluconate transport via proton symport, reversible, no gene assigned.
- ATP [cytosol] + D-glucose [extracellular space] + Water [cytosol] → ADP [cytosol] + D-glucose [cytosol] + proton [cytosol] + hydrogenphosphate [cytosol]. D-glucose transport via ABC system (EC 3.6.3.17), encoded by (HMPREF9500_RS06800 and HMPREF9500_RS06795 and HMPREF9500_RS06805) or HMPREF9500_RS11760.
- D-glucose [extracellular space] + Phosphoenolpyruvate [cytosol] → D-Glucose 6-phosphate [cytosol] + Pyruvate [cytosol]. D-glucose transport via PEP:Pyr PTS, encoded by unknown genes and HMPREF9500_RS09815) or (HMPREF9500_RS16790 and unknown genes and HMPREF9500_RS09815 and unknown gene) or ((HMPREF9500_RS06440 or HMPREF9500_RS11665) and (HMPREF9500_RS06440 or HMPREF9500_RS11665)).
- L-glutamate [extracellular space] + proton [extracellular space] ⇌ L-glutamate [cytosol] + proton [cytosol]. L-glutamate transport via proton symport, reversible, encoded by HMPREF9500_RS13140.
- ATP [cytosol] + Glycyl-L-asparagine [extracellular space] + Water [cytosol] → ADP [cytosol] + Glycyl-L-asparagine [cytosol] + proton [cytosol] + hydrogenphosphate [cytosol]. Glycyl-L-asparagine transport via ABC system, encoded by (HMPREF9500_RS14390 or HMPREF9500_RS11890) or (HMPREF9500_RS11900 or HMPREF9500_RS14380) or (HMPREF9500_RS11895 or HMPREF9500_RS14395) or (HMPREF9500_RS07415 or HMPREF9500_RS11915 or HMPREF9500_RS06285 or HMPREF9500_RS08305 or HMPREF9500_RS04990 or HMPREF9500_RS10960 or HMPREF9500_RS17415 or HMPREF9500_RS07410 or HMPREF9500_RS05840 or HMPREF9500_RS14375 or HMPREF9500_RS13695 or HMPREF9500_RS11420).
- ATP [cytosol] + Glycyl-L-aspartate [extracellular space] + Water [cytosol] → ADP [cytosol] + Glycyl-L-aspartate [cytosol] + proton [cytosol] + hydrogenphosphate [cytosol]. Glycyl-L-aspartate transport via ABC system, encoded by (HMPREF9500_RS14390 or HMPREF9500_RS11890) or (HMPREF9500_RS11900 or HMPREF9500_RS14380) or (HMPREF9500_RS11895 or HMPREF9500_RS14395) or (HMPREF9500_RS11915 or HMPREF9500_RS06285 or HMPREF9500_RS07415 or HMPREF9500_RS08305 or HMPREF9500_RS07410 or HMPREF9500_RS17415 or HMPREF9500_RS10960 or HMPREF9500_RS04990 or HMPREF9500_RS11420 or HMPREF9500_RS13695 or HMPREF9500_RS05840 or HMPREF9500_RS14375).
- ATP [cytosol] + glycine betaine [extracellular space] + Water [cytosol] → ADP [cytosol] + glycine betaine [cytosol] + proton [cytosol] + hydrogenphosphate [cytosol]. Glycine betaine transport via ABC system, encoded by (HMPREF9500_RS10580 and HMPREF9500_RS10575 and HMPREF9500_RS10580) or HMPREF9500_RS16970 or HMPREF9500_RS16965 or HMPREF9500_RS10575.
- ATP [cytosol] + Gly-Cys [extracellular space] + Water [cytosol] → ADP [cytosol] + Gly-Cys [cytosol] + proton [cytosol] + hydrogenphosphate [cytosol]. Gly-Cys ABC transporter, encoded by (HMPREF9500_RS14390 or HMPREF9500_RS11890) or (HMPREF9500_RS11900 or HMPREF9500_RS14380) or (HMPREF9500_RS14395 or HMPREF9500_RS11895) or (HMPREF9500_RS07415 or HMPREF9500_RS11915 or HMPREF9500_RS06285 or HMPREF9500_RS08305 or HMPREF9500_RS04990 or HMPREF9500_RS10960 or HMPREF9500_RS07410 or HMPREF9500_RS17415 or HMPREF9500_RS14375 or HMPREF9500_RS05840 or HMPREF9500_RS11420 or HMPREF9500_RS13695).
- Glycerol [cytosol] ⇌ Glycerol [extracellular space]. Glycerol Transport via Channel, encoded by HMPREF9500_RS07610.
- ATP [cytosol] + Glycyl-L-glutamine [extracellular space] + Water [cytosol] → ADP [cytosol] + Glycyl-L-glutamine [cytosol] + proton [cytosol] + hydrogenphosphate [cytosol]. Glycyl-L-glutamine transport via ABC system, encoded by (HMPREF9500_RS14390 or HMPREF9500_RS11890) or (HMPREF9500_RS11900 or HMPREF9500_RS14380) or (HMPREF9500_RS14395 or HMPREF9500_RS11895) or (HMPREF9500_RS05840 or HMPREF9500_RS14375 or HMPREF9500_RS13695 or HMPREF9500_RS11420 or HMPREF9500_RS10960 or HMPREF9500_RS04990 or HMPREF9500_RS17415 or HMPREF9500_RS07410 or HMPREF9500_RS08305 or HMPREF9500_RS07415 or HMPREF9500_RS11915 or HMPREF9500_RS06285).
- ATP [cytosol] + Glycyl-L-glutamate [extracellular space] + Water [cytosol] → ADP [cytosol] + Glycyl-L-glutamate [cytosol] + proton [cytosol] + hydrogenphosphate [cytosol]. Glycyl-L-glutamate transport via ABC system, encoded by (HMPREF9500_RS11890 or HMPREF9500_RS14390) or (HMPREF9500_RS14380 or HMPREF9500_RS11900) or (HMPREF9500_RS11895 or HMPREF9500_RS14395) or (HMPREF9500_RS06285 or HMPREF9500_RS11915 or HMPREF9500_RS07415 or HMPREF9500_RS08305 or HMPREF9500_RS17415 or HMPREF9500_RS07410 or HMPREF9500_RS04990 or HMPREF9500_RS10960 or HMPREF9500_RS13695 or HMPREF9500_RS11420 or HMPREF9500_RS14375 or HMPREF9500_RS05840).
- Glycylleucine [extracellular space] + proton [extracellular space] → Glycylleucine [cytosol] + proton [cytosol]. Transport of Glycylleucine by the Apical Pept1 Amino Acid Transporters, encoded by (HMPREF9500_RS14390 or HMPREF9500_RS11890) or (HMPREF9500_RS11900 or HMPREF9500_RS14380) or (HMPREF9500_RS14395 or HMPREF9500_RS11895) or (HMPREF9500_RS11420 or HMPREF9500_RS13695 or HMPREF9500_RS14375 or HMPREF9500_RS05840 or HMPREF9500_RS07410 or HMPREF9500_RS17415 or HMPREF9500_RS04990 or HMPREF9500_RS10960 or HMPREF9500_RS08305 or HMPREF9500_RS11915 or HMPREF9500_RS06285 or HMPREF9500_RS07415).
- ATP [cytosol] + Glycyl-L-methionine [extracellular space] + Water [cytosol] → ADP [cytosol] + Glycyl-L-methionine [cytosol] + proton [cytosol] + hydrogenphosphate [cytosol]. Glycyl-L-methionine transport via ABC system, encoded by (HMPREF9500_RS11890 or HMPREF9500_RS14390) or (HMPREF9500_RS14380 or HMPREF9500_RS11900) or (HMPREF9500_RS11895 or HMPREF9500_RS14395) or (HMPREF9500_RS14375 or HMPREF9500_RS05840 or HMPREF9500_RS11420 or HMPREF9500_RS13695 or HMPREF9500_RS10960 or HMPREF9500_RS04990 or HMPREF9500_RS07410 or HMPREF9500_RS17415 or HMPREF9500_RS08305 or HMPREF9500_RS07415 or HMPREF9500_RS06285 or HMPREF9500_RS11915).

Subsystem: Transport, extracellular